AGORA2 Helicobacter pylori Hp H 11: Galactose metabolism
Organism: Helicobacter pylori Hp H 11
4 reactions and 8 genes.
Reactions are grouped by the subsystem they have in other AGORA2 strains.

1. 2-dehydro-3-deoxy-6-phosphogalactonate aldolase, EC 4.1.2.21
   2-Dehydro-3-deoxy-D-galactonate 6-phosphate ⇌ Glyceraldehyde 3-phosphate + Pyruvate  (cytoplasm)
   Genes: WP_000850878.1 or AYS41_RS04870 or AYS41_RS00545

2. UTP-Glucose-1-Phosphate Uridylyltransferase, EC 2.7.7.9
   D-Glucose 1-phosphate + proton + UTP ⇌ Diphosphate + UDPglucose  (cytoplasm)
   Genes: AYS41_RS04055 or WP_000591499.1

3. UDPglucose 4-Epimerase, EC 5.1.3.2
   UDPglucose ⇌ UDP-D-galactose(2-)  (cytoplasm)
   Genes: AYS41_RS02865 or WP_001196176.1

4. 1,4-Lactone hydroxyacylhydrolase
   1,4-Lactone + Water ⇌ 4-Hydroxyacid + proton  (cytoplasm)
   Genes: WP_000173980.1

Genes: WP_000850878.1, AYS41_RS04870, AYS41_RS00545, AYS41_RS04055, WP_000591499.1, WP_000173980.1, AYS41_RS02865, WP_001196176.1